A KEGG organism pathway
Organism: Klebsiella variicola 342 (Prokaryotes > Bacteria > Enterobacteria > Klebsiella)
Genes are placed on KEGG's reference pathway by orthology. The organism may not use every step.

Genes
- fimA (KPK_0817): type-1 fimbrial protein [K07345]
- mrkF (KPK_0832): mrkF protein [K07345]
- KPK_1142: fimbrial protein [K07345]
- KPK_1148: fimbrial protein [K07345]
- KPK_2636: putative fimbrial protein [K07345]
- KPK_2701: putative fimbrial protein [K07345]
- KPK_4101: fimbrial protein [K07345]

This pathway is Shigellosis - Klebsiella variicola 342.
KEGG pathway kpe05131
Class: Human Diseases > Infectious disease: bacterial
